Non-homologous end-joining - Microbacterium sp. J1-1
KEGG pathway micj03450
Organism: Microbacterium sp. J1-1 (Prokaryotes > Bacteria > Actinomycetota > Microbacterium)
Derived from the reference map by orthology, which does not show that the pathway is active here.
Only part of this genome's gene assignments is listed here.
Class: Genetic Information Processing > Replication and repair

## Genes
ligD (LRQ07_04775): bifunctional non-homologous end joining protein LigD [K01971; EC 6.5.1.1]
ligD (LRQ07_11830): bifunctional non-homologous end joining protein LigD [K01971; EC 6.5.1.1]
LRQ07_11825: Ku protein [K10979]
